One subsystem of SRR9222072.asm1 (Gibbons-Lab/2021_microbiome_course_data), a genome-scale metabolic model of an organism or community that the file does not name: 5 reactions and 2 genes.
The model file names no subsystems; reactions are grouped by the subsystem or pathway that their identifiers have in BiGG, VMH, KEGG or MetaCyc, so a group may be only a fragment of its pathway.

1. Adenylate kinase (d form)
   DAMP + DATP <-> 2 DADP  (cytosol)
   Genes: k79_104_56

2. ADPglucose diphosphatase, EC 3.6.1.13, 3.6.1.21, 3.6.1.9
   ADPglucose + H2O -> AMP + D-Glucose 1-phosphate + 2 H+  (cytosol)
   Genes: k79_12_100

3. Adenylate kinase
   CMP + CTP <-> 2 CDP  (cytosol)
   Genes: k79_104_56

4. Adenylate kinase
   CTP + DCMP <-> CDP + DCDP  (cytosol)
   Genes: k79_104_56

5. Sulfate adenylyltransferase, EC 2.7.7.4
   ATP + H+ + Sulfate -> Adenosine 5'-phosphosulfate + Diphosphate  (cytosol)

Subsystem: Nucleotides